# De Novo Triacylglycerol Biosynthesis TG(8:0/i-12:0/i-20:0) (SMP0106590, PW107631)

Organism: Rattus norvegicus
Category: Metabolic

## Steps
1. NADH + Dihydroxyacetone phosphate + Hydrogen Ion => NAD + Glycerol 3-phosphate; catalysed by Glycerol-3-phosphate dehydrogenase [NAD(+)], cytoplasmic (Gpd1l)
2. Octanoyl-CoA + Glycerol 3-phosphate => Coenzyme A + LPA(8:0/0:0); catalysed by Glycerol-3-phosphate acyltransferase 2, mitochondrial (Gpat2)
3. Transport: LPA(8:0/0:0) [Mitochondrial Outer Membrane] => LPA(8:0/0:0) [Endoplasmic Reticulum Membrane]
4. LPA(8:0/0:0) + Isododecanoyl-CoA => Coenzyme A + PA(8:0/i-12:0); catalysed by 1-acylglycerol-3-phosphate O-acyltransferase 1
5. Water + PA(8:0/i-12:0) => DG(8:0/i-12:0/0:0) + Phosphate; catalysed by Lipin 2
6. DG(8:0/i-12:0/0:0) + Isoeicosanoyl-CoA => Coenzyme A + TG(8:0/i-12:0/i-20:0); catalysed by Diacylglycerol O-acyltransferase (Dgat1)

## Linked pathways
Glycolysis via Dihydroxyacetone phosphate

## Proteins
Glycerol-3-phosphate dehydrogenase [NAD(+)] (Gpd1l, D3ZAP9); Glycerol-3-phosphate acyltransferase 2, mitochondrial (Gpat2, D3ZI76); 1-acylglycerol-3-phosphate O-acyltransferase 1; Lipin 2; Diacylglycerol O-acyltransferase 1 (Dgat1, Q9ERM3)

## Metabolites
Coenzyme A; DG(8:0/i-12:0/0:0); Dihydroxyacetone phosphate; Glycerol 3-phosphate; Hydrogen Ion; Isododecanoyl-CoA; Isoeicosanoyl-CoA; LPA(8:0/0:0); NAD; NADH; Octanoyl-CoA; PA(8:0/i-12:0); Phosphate; TG(8:0/i-12:0/i-20:0); Water

## Description
A triglyceride (TG, triacylglycerol, TAG, or triacylglyceride) is an ester derived from glycerol and three fatty acids. Triglycerides are the main constituents of body fat in humans and other animals, as well as vegetable fat. They are also present in the blood to enable the bidirectional transference of adipose fat and blood glucose from the liver, and are a major component of human skin oils (Wikipedia). De novo biosynthesis of triglycerides is also known as the phosphatidic acid pathway, and it is mainly associated with the liver and adipose tissue. All membrane-localized enzymes are coloured dark green in the image. First, dihydroxyacetone phosphate (or glycerone phosphate) from glycolysis is used by the cytosolic enzyme glycerol-3-phosphate dehydrogenase [NAD(+)] to synthesize sn-glycerol 3-phosphate. Second, the mitochondrial outer membrane enzyme glycerol-3-phosphate acyltransferase esterifies an acyl-group to the sn-1 position of sn-glycerol 3-phosphate to form 1-acyl-sn-glycerol 3-phosphate (lysophosphatidic acid or LPA). The next three steps are localized to the endoplasmic reticulum membrane. The enzyme 1-acyl-sn-glycerol-3-phosphate acyltransferase converts LPA into phosphatidic acid (1,2-diacyl-sn-glycerol 3-phosphate) by esterifying an acyl-group to the sn-2 position of the glycerol backbone. Next, magnesium-dependent phosphatidate phosphatase catalyzes the conversion of phosphatidic acid into diacylglycerol. Last, the enzyme diacylglycerol O-acyltransferase synthesizes triacylglycerol from diacylglycerol and a fatty acyl-CoA.